KBase model GCF_000525675.1: Exchange and demand reactions
Organism: Bdellovibrio bacteriovorus W
49 reactions.

Boundary reactions, extracellular space, leaves the system: CO2; Gly-Gln; Gly-Tyr; Gly-Phe; ala-L-asp-L; Gly-Cys; Gly-Leu; ala-L-glu-L; Thiamin; L-Isoleucine; Hg2+; gly-glu-L; met-L-ala-L; Ala-His; Gly-Met; L-Leucine; Cys-Gly; Spermidine; ala-L-Thr-L; Ala-Gln; L-Valine; Cd2+; gly-pro-L; L-alanylglycine; Ala-Leu; gly-asn-L; L-Glutamate; gly-asp-L; Putrescine; Pb.
Boundary reactions, extracellular space, both ways: Fe2+; Co2+; Zn2+; Mg; Cl-; Mn2+; fe3; D-Glucose; NH3; Na+; Phosphate; Ca2+; K+; O2; H+; H2O; Cu2+; Sulfate.
Boundary reactions, cytosol, leaves the system: Biomass.